One subsystem of 33871.0 (lanl/friendlyNets), a genome-scale metabolic model of Coriobacterium glomerans: 11 reactions and 6 genes.
The model file names no subsystems; reactions are grouped by the subsystem or pathway that their identifiers have in BiGG, VMH, KEGG or MetaCyc, so a group may be only a fragment of its pathway.

1. CoA:apo-[acyl-carrier-protein] pantetheinephosphotransferase, EC 2.7.8.-, 2.7.8.7
   apo-ACP + CoA <-> Adenosine 3-5-bisphosphate + ACP  (cytosol)
   Genes: AEB06324.1

2. ATP:pantothenate 4'-phosphotransferase, EC 2.7.1.33
   PAN + ATP -> ADP + H+ + 4-phosphopantothenate  (cytosol)
   Genes: AEB07826.1

3. (R)-4'-Phosphopantothenate:L-cysteine ligase, EC 6.3.2.5
   CTP + L-Cysteine + 4-phosphopantothenate -> (R)-4'-Phosphopantothenoyl-L-cysteine + PPi + CMP + 2 H+  (cytosol)
   Genes: AEB07027.1

4. N-[(R)-4'-Phosphopantothenoyl]-L-cysteine carboxy-lyase, EC 4.1.1.36
   H+ + (R)-4'-Phosphopantothenoyl-L-cysteine -> CO2 + Phosphopantetheine  (cytosol)
   Genes: AEB07027.1

5. ATP:pantetheine-4'-phosphate adenylyltransferase, EC 2.7.7.3
   Phosphopantetheine + ATP -> PPi + Dephospho-CoA  (cytosol)
   Genes: AEB07166.1

6. ATP:dephospho-CoA 3'-phosphotransferase, EC 2.7.1.24
   Dephospho-CoA + ATP -> ADP + CoA + H+  (cytosol)
   Genes: AEB06731.1

7. (R)-4'-Phosphopantothenate:L-cysteine ligase, EC 6.3.2.5, 6.3.2.51
   ATP + L-Cysteine + 4-phosphopantothenate -> PPi + AMP + 2 H+ + (R)-4'-Phosphopantothenoyl-L-cysteine  (cytosol)
   Genes: AEB07027.1

8. ATP:pantothenate 4'-phosphotransferase, EC 2.7.1.33
   N-Pantothenoylcysteine + ATP -> ADP + H+ + (R)-4'-Phosphopantothenoyl-L-cysteine  (cytosol)
   Genes: AEB07826.1

9. 5,10-Methylenetetrahydrofolate:3-methyl-2-oxobutanoate hydroxymethyltransferase, EC 2.1.2.11
   H2O + 3-Methyl-2-oxobutanoate + 5-10-Methylenetetrahydrofolate <-> 2-Dehydropantoate + Tetrahydrofolate  (cytosol)
   Genes: AEB06958.1

10. (R)-Pantoate:NADP+ 2-oxidoreductase, EC 1.1.1.169
   NADPH + H+ + 2-Dehydropantoate -> NADP + Pantoate  (cytosol)

11. ATP:pantothenate 4'-phosphotransferase, EC 2.7.1.33, 2.7.1.34
   Pantetheine + ATP -> ADP + H+ + Phosphopantetheine  (cytosol)
   Genes: AEB07826.1

Genes: AEB07027.1, AEB06731.1, AEB07166.1, AEB06324.1, AEB07826.1, AEB06958.1

Subsystem: Pantothenate and CoA biosynthesis